A KEGG organism pathway
Organism: Shewanella woodyi (Prokaryotes > Bacteria > other Gammaproteobacteria > Shewanella) (part 9 of 9)
Derived from the reference map by orthology, which does not show that the pathway is active here.

## Further reactions
* Nitrile <=> Ammonia. Nitrile + 2 H2O <=> Carboxylate + Ammonia (R00540, EC 3.5.5.1). Catalysed by nitrilase: Swoo_0212.
* L-Asparagine <=> L-Aspartate. ATP + L-Aspartate + L-Glutamine + H2O <=> AMP + Diphosphate + L-Asparagine + L-Glutamate (R00578, EC 6.3.5.4). Catalysed by asparagine synthase (glutamine-hydrolysing): Swoo_2749.
* ITP <=> IDP. ITP + H2O <=> IDP + Orthophosphate (R00719, EC 3.6.1.73). Catalysed by inosine/xanthosine triphosphatase: Swoo_0862.
* ITP <=> IMP. ITP + H2O <=> IMP + Diphosphate (R00720, EC 3.6.1.66). Catalysed by XTP/dITP diphosphohydrolase: Swoo_1327; nucleoside triphosphate diphosphatase: Swoo_3352.
* ITP <=> IDP. ATP + IDP <=> ADP + ITP (R00722, EC 2.7.4.6). Catalysed by nucleoside-diphosphate kinase: Swoo_1783.
* Ethanol <=> Acetaldehyde. Ethanol + NAD+ <=> Acetaldehyde + NADH + H+ (R00754, EC 1.1.1.1). Catalysed by S-(hydroxymethyl)glutathione dehydrogenase / alcohol dehydrogenase: Swoo_0375; acetaldehyde dehydrogenase / alcohol dehydrogenase: Swoo_2241; alcohol dehydrogenase: Swoo_1359.
* D-Ribose <=> D-Ribose 5-phosphate. ATP + D-Ribose <=> ADP + D-Ribose 5-phosphate (R01051, EC 2.7.1.15). Catalysed by ribokinase: Swoo_1119.
* ADP-ribose <=> D-Ribose 5-phosphate. ADP-ribose + H2O <=> AMP + D-Ribose 5-phosphate (R01054, EC 3.6.1.13, 3.6.1.-). Catalysed by ADP-ribose diphosphatase: Swoo_4194; ADP compounds hydrolase: Swoo_4718.
* Histamine <=> L-Histidine. L-Histidine <=> Histamine + CO2 (R01167, EC 4.1.1.22). Catalysed by histidine decarboxylase: Swoo_0827.
* Butanal <=> Butanoyl-CoA. Butanal + CoA + NAD+ <=> Butanoyl-CoA + NADH + H+ (R01172, EC 1.2.1.10, 1.2.1.87). Catalysed by acetaldehyde dehydrogenase / alcohol dehydrogenase: Swoo_2241; acetaldehyde/propanal dehydrogenase: Swoo_1391.
* O-Acetyl-L-homoserine <=> L-Homocysteine. O-Acetyl-L-homoserine + Hydrogen sulfide <=> L-Homocysteine + Acetate (R01287, EC 2.5.1.49). Catalysed by O-acetylhomoserine (thiol)-lyase: Swoo_3427.
* 5-Methylcytosine <=> Thymine. 5-Methylcytosine + H2O <=> Thymine + Ammonia (R01411, EC 3.5.4.1). Catalysed by cytosine/creatinine deaminase: Swoo_1853.
* D-Xylose <=> D-Xylonolactone. D-Xylose + NAD+ <=> D-Xylonolactone + NADH + H+ (R01429, EC 1.1.1.175). Catalysed by D-xylose 1-dehydrogenase: Swoo_3666.
* Cob(I)alamin <=> Cobamide coenzyme. ATP + Cob(I)alamin <=> Triphosphate + Cobamide coenzyme (R01492, EC 2.5.1.17). Catalysed by cob(I)alamin adenosyltransferase: Swoo_4080.
* Deoxycytidine <=> dCMP. dCMP + H2O <=> Deoxycytidine + Orthophosphate (R01664, EC 3.1.3.5, 3.1.3.89, 3.1.3.-). Catalysed by 5'-nucleotidase: Swoo_1539; 5'-nucleotidase: Swoo_2746; 5'/3'-nucleotidase: Swoo_3345; 5'-deoxynucleotidase: Swoo_2265; pyrimidine 5'-nucleotidase: Swoo_2232; 5'-nucleotidase / UDP-sugar diphosphatase: Swoo_1951, Swoo_1952.
* Pyridoxal <=> Pyridoxamine. Pyridoxamine + H2O + Oxygen <=> Pyridoxal + Ammonia + Hydrogen peroxide (R01710, EC 1.4.3.5). Catalysed by pyridoxamine 5'-phosphate oxidase: Swoo_2060.
* Pyridoxal <=> Pyridoxine. Pyridoxine + Oxygen <=> Pyridoxal + Hydrogen peroxide (R01711, EC 1.4.3.5). Catalysed by pyridoxamine 5'-phosphate oxidase: Swoo_2060.
* (R)-S-Lactoylglutathione <=> (R)-Lactate. (R)-S-Lactoylglutathione + H2O <=> Glutathione + (R)-Lactate (R01736, EC 3.1.2.6). Catalysed by hydroxyacylglutathione hydrolase: Swoo_2611, Swoo_2954.
* 2-Keto-D-gluconic acid <=> D-Gluconic acid. D-Gluconic acid + FAD <=> 2-Keto-D-gluconic acid + FADH2 (R01741, EC 1.1.99.3). Catalysed by gluconate 2-dehydrogenase gamma chain: Swoo_3000.
* O-Acetyl-L-homoserine <=> L-Homoserine. Acetyl-CoA + L-Homoserine <=> CoA + O-Acetyl-L-homoserine (R01776, EC 2.3.1.31). Catalysed by homoserine O-succinyltransferase/O-acetyltransferase: Swoo_3204.
* D-Glucosamine <=> D-Glucosamine 6-phosphate. ATP + D-Glucosamine <=> ADP + D-Glucosamine 6-phosphate (R01961, EC 2.7.1.8). Catalysed by glucosamine kinase: Swoo_1312.
* O-Acetyl-L-homoserine <=> L-Homocysteine. O-Acetyl-L-homoserine + Thiosulfate + Thioredoxin + H+ <=> L-Homocysteine + Sulfite + Thioredoxin disulfide + Acetate (R02026). Catalysed by cystathionine gamma-synthase: Swoo_0622; O-acetylhomoserine (thiol)-lyase: Swoo_3427.
* Mannitol <=> D-Mannitol 1-phosphate. D-Mannitol 1-phosphate + H2O <=> Mannitol + Orthophosphate (R02167, EC 3.1.3.22). Catalysed by mannitol-1-/sugar-/sorbitol-6-/2-deoxyglucose-6-phosphatase: Swoo_0284.
* Arachidonate <=> Phosphatidylcholine. Phosphatidylcholine + H2O <=> 1-Acyl-sn-glycero-3-phosphocholine + Arachidonate (R01317, EC 3.1.1.4). Catalysed by phospholipase A1/A2: Swoo_0786.
* Nicotinamide-beta-riboside <=> Nicotinamide. Nicotinamide-beta-riboside + Orthophosphate <=> Nicotinamide + alpha-D-Ribose 1-phosphate (R02294, EC 2.4.2.1). Catalysed by purine-nucleoside phosphorylase: Swoo_3422, Swoo_3546, Swoo_3884.
* Nicotinamide-beta-riboside <=> Nicotinamide D-ribonucleotide. Nicotinamide D-ribonucleotide + H2O <=> Nicotinamide-beta-riboside + Orthophosphate (R02323, EC 3.1.3.5). Catalysed by 5'-nucleotidase: Swoo_1539; 5'-nucleotidase: Swoo_2746; 5'/3'-nucleotidase: Swoo_3345; 5'-nucleotidase / UDP-sugar diphosphatase: Swoo_1951, Swoo_1952.
* Nicotinamide D-ribonucleotide <=> NAD+. NAD+ + H2O <=> AMP + Nicotinamide D-ribonucleotide (R00103, EC 3.6.1.9). Catalysed by nucleoside triphosphate diphosphatase: Swoo_3352.
* Nicotinamide D-ribonucleotide <=> NAD+. ATP + Nicotinamide D-ribonucleotide <=> Diphosphate + NAD+ (R00137, EC 2.7.7.18). Catalysed by nicotinate-nucleotide adenylyltransferase: Swoo_3705.
* Nicotinamide D-ribonucleotide <=> Nicotinate D-ribonucleotide. Nicotinamide D-ribonucleotide + H2O <=> Nicotinate D-ribonucleotide + Ammonia (R02322, EC 3.5.1.42). Catalysed by nicotinamide-nucleotide amidase: Swoo_0325.
* Deoxycytidine <=> Deoxyuridine. Deoxycytidine + H2O <=> Deoxyuridine + Ammonia (R02485, EC 3.5.4.5). Catalysed by cytidine deaminase: Swoo_2048.
* Deoxyuridine <=> dUMP. ATP + Deoxyuridine <=> ADP + dUMP (R02099, EC 2.7.1.21). Catalysed by thymidine kinase: Swoo_3233.
* Deoxyuridine <=> dUMP. dUMP + H2O <=> Deoxyuridine + Orthophosphate (R02102, EC 3.1.3.5, 3.1.3.89, 3.1.3.-). Catalysed by 5'-nucleotidase: Swoo_1539; 5'-nucleotidase: Swoo_2746; 5'/3'-nucleotidase: Swoo_3345; 5'-deoxynucleotidase: Swoo_2265; pyrimidine 5'-nucleotidase: Swoo_2232; 5'-nucleotidase / UDP-sugar diphosphatase: Swoo_1951, Swoo_1952.
* Deoxyuridine <=> Uracil. Deoxyuridine + Orthophosphate <=> Uracil + 2-Deoxy-D-ribose 1-phosphate (R02484, EC 2.4.2.3, 2.4.2.4, 2.4.2.1). Catalysed by uridine phosphorylase: Swoo_4509; thymidine phosphorylase: Swoo_3548; purine-nucleoside phosphorylase: Swoo_3422, Swoo_3546, Swoo_3884.
* (R)-S-Lactoylglutathione <=> Methylglyoxal. (R)-S-Lactoylglutathione <=> Glutathione + Methylglyoxal (R02530, EC 4.4.1.5). Catalysed by lactoylglutathione lyase: Swoo_2563, Swoo_3214, Swoo_3368.
* beta-D-Fructose 6-phosphate <=> alpha-D-Glucose 6-phosphate. alpha-D-Glucose 6-phosphate <=> beta-D-Fructose 6-phosphate (R02740, EC 5.3.1.9). Catalysed by glucose-6-phosphate isomerase: Swoo_1279.
* 2-Deoxy-D-ribose 1-phosphate <=> 2-Deoxy-D-ribose 5-phosphate (R02749, EC 5.4.2.7). Catalysed by phosphopentomutase: Swoo_3547.
* 2-Deoxy-D-ribose 5-phosphate <=> D-Glyceraldehyde 3-phosphate. 2-Deoxy-D-ribose 5-phosphate <=> D-Glyceraldehyde 3-phosphate + Acetaldehyde (R01066, EC 4.1.2.4). Catalysed by deoxyribose-phosphate aldolase: Swoo_3549.
* 2-Deoxy-D-ribose 5-phosphate <=> Deoxyribose. 2-Deoxy-D-ribose 5-phosphate + ADP <=> Deoxyribose + ATP (R02750, EC 2.7.1.15). Catalysed by ribokinase: Swoo_1119.
* 3-Oxoacyl-[acyl-carrier protein] <=> (3R)-3-Hydroxyacyl-[acyl-carrier protein]. (3R)-3-Hydroxyacyl-[acyl-carrier protein] + NADP+ <=> 3-Oxoacyl-[acyl-carrier protein] + NADPH + H+ (R02767, EC 1.1.1.100). Catalysed by 3-oxoacyl-[acyl-carrier protein] reductase: Swoo_2042, Swoo_3196, Swoo_4611.
* (3R)-3-Hydroxyacyl-[acyl-carrier protein] <=> trans-2,3-Dehydroacyl-[acyl-carrier protein]. (3R)-3-Hydroxyacyl-[acyl-carrier protein] <=> trans-2,3-Dehydroacyl-[acyl-carrier protein] + H2O (R10208, EC 4.2.1.59). Catalysed by 3-hydroxyacyl-[acyl-carrier protein] dehydratase / trans-2-decenoyl-[acyl-carrier protein] isomerase: Swoo_2148; 3-hydroxyacyl-[acyl-carrier-protein] dehydratase: Swoo_3270.
* UDP-N-acetylmuramoyl-L-alanine <=> UDP-N-acetylmuramoyl-L-alanyl-D-glutamate. ATP + UDP-N-acetylmuramoyl-L-alanine + D-Glutamate <=> ADP + Orthophosphate + UDP-N-acetylmuramoyl-L-alanyl-D-glutamate (R02783, EC 6.3.2.9). Catalysed by UDP-N-acetylmuramoylalanine--D-glutamate ligase: Swoo_4535.
* UDP-N-acetylmuramoyl-L-alanyl-gamma-D-glutamyl-L-lysine <=> UDPMurNAc(oyl-L-Ala-D-gamma-Glu-L-Lys-D-Ala-D-Ala). ATP + UDP-N-acetylmuramoyl-L-alanyl-gamma-D-glutamyl-L-lysine + D-Alanyl-D-alanine <=> ADP + Orthophosphate + UDPMurNAc(oyl-L-Ala-D-gamma-Glu-L-Lys-D-Ala-D-Ala) (R04573, EC 6.3.2.10). Catalysed by UDP-N-acetylmuramoyl-tripeptide--D-alanyl-D-alanine ligase: Swoo_4537.
* UDPMurNAc(oyl-L-Ala-D-gamma-Glu-L-Lys-D-Ala-D-Ala) <=> MurAc(oyl-L-Ala-D-gamma-Glu-L-Lys-D-Ala-D-Ala)-diphospho-undecaprenol. UDPMurNAc(oyl-L-Ala-D-gamma-Glu-L-Lys-D-Ala-D-Ala) + di-trans,poly-cis-Undecaprenyl phosphate <=> UMP + MurAc(oyl-L-Ala-D-gamma-Glu-L-Lys-D-Ala-D-Ala)-diphospho-undecaprenol (R05629, EC 2.7.8.13). Catalysed by phospho-N-acetylmuramoyl-pentapeptide-transferase: Swoo_4536.
* MurAc(oyl-L-Ala-D-gamma-Glu-L-Lys-D-Ala-D-Ala)-diphospho-undecaprenol <=> Undecaprenyl-diphospho-N-acetylmuramoyl-(N-acetylglucosamine)-L-alanyl-gamma-D-glutamyl-L-lysyl-D-alanyl-D-alanine. MurAc(oyl-L-Ala-D-gamma-Glu-L-Lys-D-Ala-D-Ala)-diphospho-undecaprenol + UDP-N-acetyl-alpha-D-glucosamine <=> Undecaprenyl-diphospho-N-acetylmuramoyl-(N-acetylglucosamine)-L-alanyl-gamma-D-glutamyl-L-lysyl-D-alanyl-D-alanine + UDP (R05662, EC 2.4.1.227). Catalysed by UDP-N-acetylglucosamine--N-acetylmuramyl-(pentapeptide) pyrophosphoryl-undecaprenol N-acetylglucosamine transferase: Swoo_4533.
* XTP <=> Xanthosine 5'-phosphate. XTP + H2O <=> Xanthosine 5'-phosphate + Diphosphate (R02720, EC 3.6.1.66). Catalysed by XTP/dITP diphosphohydrolase: Swoo_1327.
* Pantetheine <=> Pantetheine 4'-phosphate. ATP + Pantetheine <=> ADP + Pantetheine 4'-phosphate (R02971, EC 2.7.1.33). Catalysed by type I pantothenate kinase: Swoo_4705.
* Leukotriene B4 <=> Leukotriene A4. Leukotriene A4 + H2O <=> Leukotriene B4 (R03057, EC 3.3.2.6). Catalysed by leukotriene-A4 hydrolase: Swoo_3448.
* UDP-N-acetylmuramoyl-L-alanine <=> UDP-N-acetylmuramate. ATP + UDP-N-acetylmuramate + L-Alanine <=> ADP + Orthophosphate + UDP-N-acetylmuramoyl-L-alanine (R03193, EC 6.3.2.8). Catalysed by UDP-N-acetylmuramate--alanine ligase: Swoo_4532.
* O-Acetyl-L-homoserine <=> L-Cystathionine. O-Acetyl-L-homoserine + L-Cysteine <=> L-Cystathionine + Acetate (R03217, EC 2.5.1.48). Catalysed by cystathionine gamma-synthase: Swoo_0622.
* 3-Hydroxyphenylacetate <=> 3,4-Dihydroxyphenylacetate. 3-Hydroxyphenylacetate + Oxygen + NADH + H+ <=> 3,4-Dihydroxyphenylacetate + NAD+ + H2O (R03299, EC 1.14.14.9). Catalysed by 4-hydroxyphenylacetate 3-monooxygenase: Swoo_2019.
* Pseudouridine <=> Pseudouridine 5'-phosphate. ATP + Pseudouridine <=> ADP + Pseudouridine 5'-phosphate (R03315, EC 2.7.1.83). Catalysed by pseudouridine kinase: Swoo_1445.
* N6,N6,N6-Trimethyl-L-lysine <=> (3S)-3-Hydroxy-N6,N6,N6-trimethyl-L-lysine. N6,N6,N6-Trimethyl-L-lysine + 2-Oxoglutarate + Oxygen <=> (3S)-3-Hydroxy-N6,N6,N6-trimethyl-L-lysine + Succinate + CO2 (R03451, EC 1.14.11.8). Catalysed by trimethyllysine dioxygenase: Swoo_2344.
* 2-Carboxy-2,5-dihydro-5-oxofuran-2-acetate <=> 2-Oxo-2,3-dihydrofuran-5-acetate. 2-Carboxy-2,5-dihydro-5-oxofuran-2-acetate <=> 2-Oxo-2,3-dihydrofuran-5-acetate + CO2 (R03470, EC 4.1.1.44). Catalysed by 4-carboxymuconolactone decarboxylase: Swoo_4049.
* 2',3'-Cyclic AMP <=> 3'-AMP. 2',3'-Cyclic AMP + H2O <=> 3'-AMP (R03537, EC 3.1.4.16). Catalysed by 2',3'-cyclic-nucleotide 2'-phosphodiesterase / 3'-nucleotidase: Swoo_1926.
* 3'-AMP <=> Adenosine. 3'-AMP + H2O <=> Adenosine + Orthophosphate (R01562, EC 3.1.3.6). Catalysed by 2',3'-cyclic-nucleotide 2'-phosphodiesterase / 3'-nucleotidase: Swoo_1926; 5'/3'-nucleotidase: Swoo_3345.
* 2',3'-Cyclic UMP <=> 3'-UMP. 2',3'-Cyclic UMP + H2O <=> 3'-UMP (R03538, EC 3.1.4.16). Catalysed by 2',3'-cyclic-nucleotide 2'-phosphodiesterase / 3'-nucleotidase: Swoo_1926.
* 3'-UMP <=> Uridine. 3'-UMP + H2O <=> Uridine + Orthophosphate (R01877, EC 3.1.3.6). Catalysed by 2',3'-cyclic-nucleotide 2'-phosphodiesterase / 3'-nucleotidase: Swoo_1926; 5'/3'-nucleotidase: Swoo_3345.
* Carbamate <=> Carbamoyl phosphate. ATP + Carbamate <=> ADP + Carbamoyl phosphate (R01395, EC 6.3.5.5). Catalysed by carbamoyl-phosphate synthase large subunit: Swoo_3577; carbamoyl-phosphate synthase small subunit: Swoo_3578.
* L-Selenocysteine <=> L-Alanine + Hydrogen selenide. L-Selenocysteine + Reduced acceptor <=> Hydrogen selenide + L-Alanine + Acceptor (R03599, EC 4.4.1.16). Catalysed by cysteine desulfurase / selenocysteine lyase: Swoo_0859.
* Hydrogen selenide <=> Selenophosphoric acid. ATP + Hydrogen selenide + H2O <=> AMP + Selenophosphoric acid + Orthophosphate (R03595, EC 2.7.9.3). Catalysed by selenide, water dikinase: Swoo_4713.
* Linoleate <=> Phosphatidylcholine. Phosphatidylcholine + H2O <=> 1-Acyl-sn-glycero-3-phosphocholine + Linoleate (R07064, EC 3.1.1.4). Catalysed by phospholipase A1/A2: Swoo_0786.
* Glutaminyl-tRNA <=> L-Glutamine. ATP + L-Glutamine + tRNA(Gln) <=> AMP + Diphosphate + Glutaminyl-tRNA (R03652, EC 6.1.1.18). Catalysed by glutaminyl-tRNA synthetase: Swoo_3121.
* 2',3'-Cyclic CMP <=> 3'-CMP. 2',3'-Cyclic CMP + H2O <=> 3'-CMP (R03929, EC 3.1.4.16). Catalysed by 2',3'-cyclic-nucleotide 2'-phosphodiesterase / 3'-nucleotidase: Swoo_1926.
* 3'-CMP <=> Cytidine. 3'-CMP + H2O <=> Cytidine + Orthophosphate (R02370, EC 3.1.3.6). Catalysed by 2',3'-cyclic-nucleotide 2'-phosphodiesterase / 3'-nucleotidase: Swoo_1926; 5'/3'-nucleotidase: Swoo_3345.
* 3-Hydroxyisovaleryl-CoA <=> 3-Methylcrotonyl-CoA. 3-Hydroxyisovaleryl-CoA <=> 3-Methylcrotonyl-CoA + H2O (R04137, EC 4.2.1.17). Catalysed by 3-hydroxyacyl-CoA dehydrogenase / enoyl-CoA hydratase / 3-hydroxybutyryl-CoA epimerase: Swoo_3026; 3-hydroxyacyl-CoA dehydrogenase / enoyl-CoA hydratase / 3-hydroxybutyryl-CoA epimerase / enoyl-CoA isomerase: Swoo_0021.
* Globoside <=> alpha-D-Galactosyl-(1->4)-beta-D-galactosyl-(1->4)-beta-D-glucosyl-(1<->1)-ceramide. alpha-D-Galactosyl-(1->4)-beta-D-galactosyl-(1->4)-beta-D-glucosyl-(1<->1)-ceramide + N-Acetyl-D-galactosamine <=> Globoside + H2O (R04184, EC 3.2.1.52). Catalysed by hexosaminidase: Swoo_0561, Swoo_1311, Swoo_3941.
* (2S,3S)-3-Hydroxy-2-methylbutanoyl-CoA <=> 2-Methylacetoacetyl-CoA. (2S,3S)-3-Hydroxy-2-methylbutanoyl-CoA + NAD+ <=> 2-Methylacetoacetyl-CoA + NADH + H+ (R04203, EC 1.1.1.35). Catalysed by 3-hydroxyacyl-CoA dehydrogenase / enoyl-CoA hydratase / 3-hydroxybutyryl-CoA epimerase: Swoo_3026; 3-hydroxyacyl-CoA dehydrogenase / enoyl-CoA hydratase / 3-hydroxybutyryl-CoA epimerase / enoyl-CoA isomerase: Swoo_0021.
* (2S,3S)-3-Hydroxy-2-methylbutanoyl-CoA <=> 2-Methylbut-2-enoyl-CoA. (2S,3S)-3-Hydroxy-2-methylbutanoyl-CoA <=> 2-Methylbut-2-enoyl-CoA + H2O (R04204, EC 4.2.1.17). Catalysed by 3-hydroxyacyl-CoA dehydrogenase / enoyl-CoA hydratase / 3-hydroxybutyryl-CoA epimerase: Swoo_3026; 3-hydroxyacyl-CoA dehydrogenase / enoyl-CoA hydratase / 3-hydroxybutyryl-CoA epimerase / enoyl-CoA isomerase: Swoo_0021.
* N-Acetyl-D-galactosaminyl-(N-acetylneuraminyl)-D-galactosyl-D-glucosylceramide <=> GM3. N-Acetyl-D-galactosaminyl-(N-acetylneuraminyl)-D-galactosyl-D-glucosylceramide + H2O <=> GM3 + N-Acetyl-D-galactosamine (R04586, EC 3.2.1.52). Catalysed by hexosaminidase: Swoo_0561, Swoo_1311, Swoo_3941.
* L-Selenocysteine <=> L-Selenocystathionine. O-Phosphorylhomoserine + L-Selenocysteine <=> L-Selenocystathionine + Orthophosphate (R04944, EC 2.5.1.48). Catalysed by cystathionine gamma-synthase: Swoo_0622.
* L-Selenocystathionine <=> Selenohomocysteine. L-Selenocystathionine + H2O <=> Selenohomocysteine + Ammonia + Pyruvate (R04941, EC 4.4.1.13). Catalysed by cysteine-S-conjugate beta-lyase: Swoo_2120.
* Selenohomocysteine <=> L-Selenomethionine. Selenohomocysteine + 5-Methyltetrahydropteroyltri-L-glutamate <=> L-Selenomethionine + Tetrahydropteroyltri-L-glutamate (R09365, EC 2.1.1.13, 2.1.1.14). Catalysed by 5-methyltetrahydrofolate--homocysteine methyltransferase: Swoo_4088; 5-methyltetrahydropteroyltriglutamate--homocysteine methyltransferase: Swoo_4458.
* L-Selenomethionine <=> Methaneselenol. L-Selenomethionine + H2O <=> Methaneselenol + Ammonia + 2-Oxobutanoate (R04770, EC 4.4.1.11). Catalysed by methionine-gamma-lyase: Swoo_3095.
* L-Selenomethionine <=> Selenomethionyl-tRNA(Met). ATP + L-Selenomethionine + tRNA(Met) <=> AMP + Diphosphate + Selenomethionyl-tRNA(Met) (R04773, EC 6.1.1.10). Catalysed by methionyl-tRNA synthetase: Swoo_1977.
* L-Selenocysteine <=> L-Selenocystathionine. O-Succinyl-L-homoserine + L-Selenocysteine <=> L-Selenocystathionine + Succinate (R04946, EC 2.5.1.48). Catalysed by cystathionine gamma-synthase: Swoo_0622.
* GA2 <=> Lactosylceramide. GA2 + H2O <=> Lactosylceramide + N-Acetyl-D-galactosamine (R03492, EC 3.2.1.52). Catalysed by hexosaminidase: Swoo_0561, Swoo_1311, Swoo_3941.
* 2',3'-Cyclic GMP <=> Guanosine 3'-phosphate. 2',3'-Cyclic GMP + H2O <=> Guanosine 3'-phosphate (R05135, EC 3.1.4.16). Catalysed by 2',3'-cyclic-nucleotide 2'-phosphodiesterase / 3'-nucleotidase: Swoo_1926.
* Guanosine 3'-phosphate <=> Guanosine. Guanosine 3'-phosphate + H2O <=> Guanosine + Orthophosphate (R02148, EC 3.1.3.6). Catalysed by 2',3'-cyclic-nucleotide 2'-phosphodiesterase / 3'-nucleotidase: Swoo_1926; 5'/3'-nucleotidase: Swoo_3345.
* Ethanol <=> Acetaldehyde. Ethanol + 2 Ferricytochrome c <=> 2 Ferrocytochrome c + Acetaldehyde + 2 H+ (R05198, EC 1.1.2.8). Catalysed by alcohol dehydrogenase (cytochrome c): Swoo_2255.
* trans-3-Chloroallyl aldehyde <=> trans-3-Chloro-2-propene-1-ol. trans-3-Chloro-2-propene-1-ol + NAD+ <=> trans-3-Chloroallyl aldehyde + NADH + H+ (R05233, EC 1.1.1.1). Catalysed by S-(hydroxymethyl)glutathione dehydrogenase / alcohol dehydrogenase: Swoo_0375; acetaldehyde dehydrogenase / alcohol dehydrogenase: Swoo_2241; alcohol dehydrogenase: Swoo_1359.
* cis-3-Chloroallyl aldehyde <=> cis-3-Chloro-2-propene-1-ol. cis-3-Chloro-2-propene-1-ol + NAD+ <=> cis-3-Chloroallyl aldehyde + NADH + H+ (R05234, EC 1.1.1.1). Catalysed by S-(hydroxymethyl)glutathione dehydrogenase / alcohol dehydrogenase: Swoo_0375; acetaldehyde dehydrogenase / alcohol dehydrogenase: Swoo_2241; alcohol dehydrogenase: Swoo_1359.
* Chloroacetaldehyde <=> 2-Chloroethanol. 2-Chloroethanol + 2 Ferricytochrome c <=> Chloroacetaldehyde + 2 Ferrocytochrome c + 2 H+ (R05285, EC 1.1.2.8). Catalysed by alcohol dehydrogenase (cytochrome c): Swoo_2255.
* cis-2-Chloro-4-carboxymethylenebut-2-en-1,4-olide <=> 2-Chloromaleylacetate. cis-2-Chloro-4-carboxymethylenebut-2-en-1,4-olide + H2O <=> 2-Chloromaleylacetate (R05511, EC 3.1.1.45). Catalysed by carboxymethylenebutenolidase: Swoo_0924.
* Reduced riboflavin <=> Riboflavin. Reduced riboflavin + NADP+ <=> Riboflavin + NADPH + H+ (R05707, EC 1.5.1.41). Catalysed by NAD(P)H-flavin reductase: Swoo_4445.
* L-Allothreonine <=> Glycine. L-Allothreonine <=> Glycine + Acetaldehyde (R06171, EC 4.1.2.48). Catalysed by threonine aldolase: Swoo_1347, Swoo_2345.
* 15(S)-HPETE <=> Arachidonate. Arachidonate + Oxygen <=> 15(S)-HPETE (R01593, EC 1.13.11.33). Catalysed by arachidonate 15-lipoxygenase: Swoo_2318, Swoo_2919, Swoo_3415.
* 1-(1-Alkenyl)-sn-glycero-3-phosphoethanolamine <=> O-1-Alk-1-enyl-2-acyl-sn-glycero-3-phosphoethanolamine. O-1-Alk-1-enyl-2-acyl-sn-glycero-3-phosphoethanolamine + H2O <=> 1-(1-Alkenyl)-sn-glycero-3-phosphoethanolamine + Carboxylate (R07379, EC 3.1.1.4). Catalysed by phospholipase A1/A2: Swoo_0786.
* 4-Fluoromuconolactone <=> 2-Maleylacetate. 4-Fluoromuconolactone + H2O <=> 2-Maleylacetate + Hydrofluoric acid (R08121, EC 3.1.1.45). Catalysed by carboxymethylenebutenolidase: Swoo_0924.
* Reduced riboflavin <=> Riboflavin. Reduced riboflavin + NAD+ <=> Riboflavin + NADH + H+ (R09750, EC 1.5.1.41). Catalysed by NAD(P)H-flavin reductase: Swoo_4445.
* Linamarin <=> Acetone cyanohydrin. Linamarin + H2O <=> Acetone cyanohydrin + beta-D-Glucose (R10040, EC 3.2.1.21). Catalysed by beta-glucosidase: Swoo_1149, Swoo_3058, Swoo_4365, Swoo_4366; beta-glucosidase: Swoo_1147.
* (S)-2-Aminobutanoate <=> 2-Oxobutanoate. (S)-2-Aminobutanoate + 2-Oxoglutarate <=> 2-Oxobutanoate + L-Glutamate (R10991, EC 2.6.1.42). Catalysed by branched-chain amino acid aminotransferase: Swoo_0406, Swoo_0444.
* (S)-2-Aminobutanoate <=> gamma-L-Glutamyl-L-2-aminobutyrate. ATP + L-Glutamate + (S)-2-Aminobutanoate <=> ADP + Orthophosphate + gamma-L-Glutamyl-L-2-aminobutyrate (R10993, EC 6.3.2.2). Catalysed by glutamate---cysteine ligase: Swoo_3326.
* gamma-L-Glutamyl-L-2-aminobutyrate <=> Ophthalmate. ATP + gamma-L-Glutamyl-L-2-aminobutyrate + Glycine <=> ADP + Orthophosphate + Ophthalmate (R10994, EC 6.3.2.3). Catalysed by glutathione synthase: Swoo_0914, Swoo_2096, Swoo_4135.
* H. pylori KDO2-lipid IVA <=> Stearoyl-KDO2-lipid IVA. Octadecanoyl-[acyl-carrier protein] + H. pylori KDO2-lipid IVA <=> Stearoyl-KDO2-lipid IVA + Acyl-carrier protein (R12193, EC 2.3.1.-). Catalysed by Kdo2-lipid IVA lauroyltransferase/acyltransferase: Swoo_0768.
* Acyl-[acyl-carrier protein] <=> Acyl phosphate. Acyl-[acyl-carrier protein] + Orthophosphate <=> Acyl phosphate + Acyl-carrier protein (R12240, EC 2.3.1.274). Catalysed by phosphate acyltransferase: Swoo_2039.
* Daidzin <=> Daidzein. Daidzin + H2O <=> Daidzein + beta-D-Glucose (R13051, EC 3.2.1.21). Catalysed by beta-glucosidase: Swoo_1149, Swoo_3058, Swoo_4365, Swoo_4366; beta-glucosidase: Swoo_1147.
* Acyl-[acyl-carrier protein] + Malonyl-[acyl-carrier protein] <=> 3-Oxoacyl-[acyl-carrier protein] + CO2 + Acyl-carrier protein (R02768, EC 2.3.1.179, 2.3.1.41). Catalysed by 3-oxoacyl-[acyl-carrier-protein] synthase I: Swoo_3008, Swoo_4609; 3-oxoacyl-[acyl-carrier-protein] synthase II: Swoo_2044, Swoo_4612.

## Other genes on the map
* Swoo_2425: cytochrome c oxidase, cbb3-type, subunit I [K00404; EC 7.1.1.9]
* Swoo_2424: cytochrome c oxidase, cbb3-type, subunit II [K00405]
* Swoo_2422: cytochrome c oxidase, cbb3-type, subunit III [K00406]
* Swoo_2423: Cbb3-type cytochrome oxidase component [K00407]
* Swoo_4166: ubiquinol-cytochrome c reductase, iron-sulfur subunit [K00411; EC 7.1.1.8]
* Swoo_4165: Cytochrome b/b6 domain [K00412]
* Swoo_4164: cytochrome c1 [K00413]
* Swoo_1567: cyd operon protein YbgT [K00424; EC 7.1.1.7]
* Swoo_4712: Stearoyl-CoA 9-desaturase [K00507; EC 1.14.19.1]
* Swoo_4904: ATP synthase F0, A subunit [K02108]
* Swoo_4902: ATP synthase F0, B subunit [K02109]
* Swoo_4903: ATP synthase F0, C subunit [K02110]
* Swoo_4900: ATP synthase F1, alpha subunit [K02111; EC 7.1.2.2, 7.2.2.1]
* Swoo_4898: ATP synthase F1, beta subunit [K02112; EC 7.1.2.2, 7.2.2.1]
* Swoo_4901: ATP synthase F1, delta subunit [K02113]
* Swoo_4897: ATP synthase F1, epsilon subunit [K02114]
* Swoo_4899: ATP synthase F1, gamma subunit [K02115]
* Swoo_0176: cytochrome c oxidase assembly protein CtaG/Cox11 [K02258]
* Swoo_0177: cytochrome c oxidase, subunit I [K02274; EC 7.1.1.9]
* Swoo_0178: cytochrome c oxidase, subunit II [K02275; EC 7.1.1.9]
* Swoo_0175: cytochrome c oxidase subunit III [K02276; EC 7.1.1.9]
* Swoo_0431: cytochrome o ubiquinol oxidase, subunit III [K02299]
* Swoo_0430: cytochrome o ubiquinol oxidase subunit IV [K02300]
* Swoo_0943: glucosamine-6-phosphate isomerase [K02564; EC 3.5.99.6]
* Swoo_3525: trimethylamine-N-oxide reductase c-type cytochrome TorC [K03532]
* Swoo_3527: cytoplasmic chaperone TorD family protein [K03533]
* Swoo_4539: Peptidoglycan glycosyltransferase [K03587; EC 3.4.16.4]
* Swoo_0369: FAD-dependent pyridine nucleotide-disulphide oxidoreductase [K03885; EC 1.6.5.9]
* Swoo_2098: FAD-dependent pyridine nucleotide-disulphide oxidoreductase [K03885; EC 1.6.5.9]
* Swoo_3792: penicillin-binding protein 1B [K05365; EC 2.4.99.28, 3.4.16.4]
* Swoo_0334: penicillin-binding protein, 1A family [K05366; EC 2.4.99.28, 3.4.16.4]
* Swoo_3708: penicillin-binding protein 2 [K05515; EC 3.4.16.4]
* Swoo_3712: Serine-type D-Ala-D-Ala carboxypeptidase [K07258; EC 3.4.16.4]
* Swoo_2324: D-alanyl-D-alanine carboxypeptidase/D-alanyl-D-alanine-endopeptidase [K07259; EC 3.4.16.4, 3.4.21.-]
* Swoo_1678: ASPIC/UnbV domain protein [K21162]
* Swoo_3515: Sterol-binding domain protein [K24843]

Name of this pathway: Metabolic pathways - Shewanella woodyi
KEGG pathway swd01100

## Modules complete in this genome
* Valine/isoleucine biosynthesis, pyruvate => valine / 2-oxobutanoate => isoleucine (M00019)
* Serine biosynthesis, glycerate-3P => serine (M00020)
* Cysteine biosynthesis, serine => cysteine (M00021)
* Shikimate pathway, phosphoenolpyruvate + erythrose-4P => chorismate (M00022)
* Tryptophan biosynthesis, chorismate => tryptophan (M00023)
* Phenylalanine biosynthesis, chorismate => phenylpyruvate => phenylalanine (M00024)
* Tyrosine biosynthesis, chorismate => HPP => tyrosine (M00025)
* GABA (gamma-Aminobutyrate) shunt (M00027)
* Riboflavin biosynthesis, plants and bacteria, GTP => riboflavin/FMN/FAD (M00125)
* Tetrahydrofolate biosynthesis, GTP => THF (M00126)
* Histidine biosynthesis, PRPP => histidine (M00026)
* Ornithine biosynthesis, glutamate => ornithine (M00028)
* Thiamine biosynthesis, prokaryotes, AIR (+ DXP/tyrosine) => TMP/TPP (M00127)
* De novo purine biosynthesis, PRPP + glutamine => IMP (M00048)
* Adenine ribonucleotide biosynthesis, IMP => ADP,ATP (M00049)
* Guanine ribonucleotide biosynthesis, IMP => GDP,GTP (M00050)
* Pyrimidine ribonucleotide biosynthesis, UMP => UDP/UTP,CDP/CTP (M00052)
* Cytochrome c oxidase, cbb3-type (M00156)
* Deoxyribonucleotide biosynthesis, ADP/GDP/CDP/UDP => dATP/dGTP/dCTP/dUTP (M00053)
* Leucine degradation, leucine => acetoacetate + acetyl-CoA (M00036)
* beta-Oxidation, acyl-CoA synthesis (M00086)
* Polyamine biosynthesis, arginine => agmatine => putrescine => spermidine (M00133)
* KDO2-lipid A biosynthesis, Raetz pathway, LpxL-LpxM type (M00060)
* CMP-KDO biosynthesis, ribulose-5P => CMP-KDO (M00063)
* C1-unit interconversion, prokaryotes (M00140)
* Cytochrome bd ubiquinol oxidase (M00153)
* Tryptophan metabolism, tryptophan => kynurenine => 2-aminomuconate (M00038)
* Tyrosine degradation, tyrosine => homogentisate (M00044)
* Histidine degradation, histidine => N-formiminoglutamate => glutamate (M00045)
* NADH:quinone oxidoreductase, prokaryotes (M00144)
* Succinate dehydrogenase, prokaryotes (M00149)
* Citrate cycle, first carbon oxidation, oxaloacetate => 2-oxoglutarate (M00010)
* Citrate cycle, second carbon oxidation, 2-oxoglutarate => oxaloacetate (M00011)
* Glyoxylate cycle (M00012)
* Glycolysis, core module involving three-carbon compounds (M00002)
* Gluconeogenesis, oxaloacetate => fructose-6P (M00003)
* Pentose phosphate pathway (Pentose phosphate cycle) (M00004)
* PRPP biosynthesis, ribose-5P => PRPP (M00005)
* Pentose phosphate pathway, oxidative phase, glucose-6P => ribulose-5P (M00006)
* NAD biosynthesis, aspartate => quinolinate => NAD (M00115)
* Menaquinone biosynthesis, chorismate (+ polyprenyl-PP) => menaquinol (M00116)
* Ubiquinone biosynthesis, prokaryotes, chorismate (+ polyprenyl-PP) => ubiquinol (M00117)
* Glutathione biosynthesis, glutamate => glutathione (M00118)
* Pentose phosphate pathway, non-oxidative phase, fructose-6P => ribose-5P (M00007)
* Entner-Doudoroff pathway, glucose-6P => glyceraldehyde-3P + pyruvate (M00008)
* Citrate cycle (TCA cycle, Krebs cycle) (M00009)
* Proline biosynthesis, glutamate => proline (M00015)
* Lysine biosynthesis, succinyl-DAP pathway, aspartate => lysine (M00016)
* Methionine biosynthesis, aspartate => homoserine => methionine (M00017)
* Threonine biosynthesis, aspartate => homoserine => threonine (M00018)
* Coenzyme A biosynthesis, pantothenate => CoA (M00120)
* Heme biosynthesis, plants and bacteria, glutamate => heme (M00121)
* Cobalamin biosynthesis, cobyrinate a,c-diamide => cobalamin (M00122)
* Biotin biosynthesis, pimeloyl-ACP/CoA => biotin (M00123)
* Pyridoxal phosphate biosynthesis, erythrose-4P => pyridoxal-P (M00124)
* Assimilatory sulfate reduction, sulfate => H2S (M00176)
* Cytochrome bc1 complex respiratory unit (M00151)
* Cytochrome c oxidase, prokaryotes (M00155)
* UDP-Glc biosynthesis, Glc => UDP-Glc (M00549)
* Betaine biosynthesis, choline => betaine (M00555)
* Glycine cleavage system (M00621)
* Galactose degradation, Leloir pathway, galactose => alpha-D-glucose-1P (M00632)
* Cytochrome o ubiquinol oxidase (M00417)
* UDP-Gal biosynthesis, Gal => UDP-Gal (M00554)
* Dissimilatory nitrate reduction, nitrate => ammonia (M00530)
* Isoleucine biosynthesis, threonine => 2-oxobutanoate => isoleucine (M00570)
* F-type ATPase, prokaryotes and chloroplasts (M00157)
* Phosphate acetyltransferase-acetate kinase pathway, acetyl-CoA => acetate (M00579)
* Leucine biosynthesis, 2-oxoisovalerate => 2-oxoisocaproate (M00432)
* Fatty acid biosynthesis, elongation (M00083)
* CAM (Crassulacean acid metabolism), dark (M00168)
* Pyruvate oxidation, pyruvate => acetyl-CoA (M00307)
* beta-Oxidation (M00087)
* Phosphatidylethanolamine (PE) biosynthesis, PA => PS => PE (M00093)
* Arginine biosynthesis, ornithine => arginine (M00844)
* dTDP-L-Rha biosynthesis, Glc-1P => dTDP-L-Rha (M00793)
* Lipoic acid biosynthesis, plants and bacteria, octanoyl-ACP => dihydrolipoyl-E2/H (M00881)
* Molybdenum cofactor biosynthesis, GTP => molybdenum cofactor (M00880)
* Pyrimidine deoxyribonucleotide biosynthesis, UDP => dTTP (M00938)
* Hydroxyproline degradation, trans-4-hydroxy-L-proline => 2-oxoglutarate (M00948)
* Proline degradation, proline => glutamate (M00970)
* UDP-GlcNAc biosynthesis, prokaryotes, Fru-6P => UDP-GlcNAc (M00909)
* NAD biosynthesis, tryptophan => quinolinate => NAD (M00912)
* Ubiquinone biosynthesis, O2-independent, prokaryotes, chorismate (+ polyprenyl-PP) => ubiquinol (M00989)
* UDP-MurNAc biosynthesis, Fru-6P => UDP-MurNAc (M00995)
* UDP-GalNAcA biosynthesis, UDP-GlcNAc => UDP-GalNAcA (M01036)
* UDP-MurNAc biosynthesis, anhMurNAc => UDP-MurNAc (M00996)
* Methylcitrate cycle (M00982)

## Related pathways
* Glycolysis / Gluconeogenesis; Citrate cycle (TCA cycle); Pentose phosphate pathway; Pentose and glucuronate interconversions; Fructose and mannose metabolism; Galactose metabolism; Ascorbate and aldarate metabolism; Fatty acid biosynthesis; Fatty acid degradation; Secondary bile acid biosynthesis; Ubiquinone and other terpenoid-quinone biosynthesis; Oxidative phosphorylation; Arginine biosynthesis; Purine metabolism; Pyrimidine metabolism; Alanine, aspartate and glutamate metabolism; Glycine, serine and threonine metabolism; Monobactam biosynthesis; Cysteine and methionine metabolism; Valine, leucine and isoleucine degradation; Valine, leucine and isoleucine biosynthesis; Lysine biosynthesis; Lysine degradation; Arginine and proline metabolism; Carbapenem biosynthesis; Histidine metabolism; Tyrosine metabolism; Phenylalanine metabolism; Chlorocyclohexane and chlorobenzene degradation; Benzoate degradation; Fluorobenzoate degradation; Tryptophan metabolism; Phenylalanine, tyrosine and tryptophan biosynthesis; Novobiocin biosynthesis; beta-Alanine metabolism; Taurine and hypotaurine metabolism; Selenocompound metabolism; Cyanoamino acid metabolism; D-Amino acid metabolism; Glutathione metabolism; Starch and sucrose metabolism; Other glycan degradation; Amino sugar and nucleotide sugar metabolism; Streptomycin biosynthesis; Polyketide sugar unit biosynthesis; Acarbose and validamycin biosynthesis; Lipopolysaccharide biosynthesis; O-Antigen nucleotide sugar biosynthesis; Exopolysaccharide biosynthesis; Peptidoglycan biosynthesis; Teichoic acid biosynthesis; Glycerolipid metabolism; Inositol phosphate metabolism; Glycerophospholipid metabolism; Ether lipid metabolism; Arachidonic acid metabolism; alpha-Linolenic acid metabolism; Sphingolipid metabolism; Pyruvate metabolism; Dioxin degradation; Xylene degradation; Toluene degradation; Chloroalkane and chloroalkene degradation; Naphthalene degradation; Aminobenzoate degradation; Glyoxylate and dicarboxylate metabolism; Nitrotoluene degradation; Propanoate metabolism; Styrene degradation; Butanoate metabolism; C5-Branched dibasic acid metabolism; One carbon pool by folate; Methane metabolism; Thiamine metabolism; Riboflavin metabolism; Vitamin B6 metabolism; Nicotinate and nicotinamide metabolism; Pantothenate and CoA biosynthesis; Biotin metabolism; Lipoic acid metabolism; Folate biosynthesis; Porphyrin metabolism; Terpenoid backbone biosynthesis; Pinene, camphor and geraniol degradation; Nitrogen metabolism; Sulfur metabolism; Caprolactam degradation; Degradation of flavonoids; Biosynthesis of various other secondary metabolites; Biosynthesis of various plant secondary metabolites; Biosynthesis of unsaturated fatty acids
